A KEGG organism pathway
Organism: Methanothermobacter sp. THM-2 (Prokaryotes > Archaea > Methanobacteriota > Methanothermobacter)
Projected from a reference pathway through KEGG orthologs, so not all of it need apply to this organism.

Reaction sequence 1 (genes listed for only part of it):
Step 1: 2-Oxoglutarate + Enzyme N6-(lipoyl)lysine => [Dihydrolipoyllysine-residue succinyltransferase] S-succinyldihydrolipoyllysine. Reaction R00621 then R03316 or R01700. No gene is listed for this step.
Step 2: [Dihydrolipoyllysine-residue succinyltransferase] S-succinyldihydrolipoyllysine <=> Succinyl-CoA + Enzyme N6-(dihydrolipoyl)lysine. Reaction R02570. No gene is listed for this step.
Step 3: Enzyme N6-(dihydrolipoyl)lysine <=> Enzyme N6-(lipoyl)lysine. Enzyme N6-(dihydrolipoyl)lysine + NAD+ <=> Enzyme N6-(lipoyl)lysine + NADH + H+ (R07618, EC 1.8.1.4). Catalysed by dihydrolipoyl dehydrogenase: FZP68_05855.
- Alternative to steps 1-2: 2-Oxoglutarate <=> Succinyl-CoA. 2 Reduced ferredoxin + Succinyl-CoA + CO2 + 2 H+ <=> 2 Oxidized ferredoxin + 2-Oxoglutarate + CoA (R01197, EC 1.2.7.11, 1.2.7.3). Catalysed by 2-oxoglutarate/2-oxoacid ferredoxin oxidoreductase subunit alpha: FZP68_03875, FZP68_04775; 2-oxoglutarate/2-oxoacid ferredoxin oxidoreductase subunit beta: FZP68_03870, FZP68_04780; 2-oxoglutarate ferredoxin oxidoreductase subunit delta: FZP68_03880; 2-oxoglutarate ferredoxin oxidoreductase subunit gamma: FZP68_03865.
Step 4: Succinyl-CoA <=> Succinate. ATP + Succinate + CoA <=> ADP + Orthophosphate + Succinyl-CoA (R00405, EC 6.2.1.5). Catalysed by succinyl-CoA synthetase alpha subunit: sucD (FZP68_04915).
Step 5: Succinate <=> Fumarate. Reaction R02164. No gene is listed for this step.
Step 6: Fumarate <=> (S)-Malate. (S)-Malate <=> Fumarate + H2O (R01082, EC 4.2.1.2). Catalysed by fumarate hydratase subunit alpha: FZP68_06270; fumarate hydratase subunit beta: FZP68_03465.
Step 7: (S)-Malate <=> Oxaloacetate. (S)-Malate + NAD+ <=> Oxaloacetate + NADH + H+ (R00342, EC 1.1.1.37). Catalysed by malate dehydrogenase: FZP68_07900.

Further reactions:
- Pyruvate <=> Acetyl-CoA. 2 Reduced ferredoxin + Acetyl-CoA + CO2 + 2 H+ <=> 2 Oxidized ferredoxin + Pyruvate + CoA (R01196, EC 1.2.7.1, 1.2.7.11). Catalysed by pyruvate ferredoxin oxidoreductase alpha subunit: porA (FZP68_06290); pyruvate ferredoxin oxidoreductase beta subunit: FZP68_06285; pyruvate ferredoxin oxidoreductase delta subunit: FZP68_06295; pyruvate ferredoxin oxidoreductase gamma subunit: FZP68_06300; 2-oxoglutarate/2-oxoacid ferredoxin oxidoreductase subunit alpha: FZP68_03875, FZP68_04775; 2-oxoglutarate/2-oxoacid ferredoxin oxidoreductase subunit beta: FZP68_03870, FZP68_04780.
- Pyruvate => Oxaloacetate. ATP + Pyruvate + HCO3- <=> ADP + Orthophosphate + Oxaloacetate (R00344, EC 6.4.1.1). Catalysed by pyruvate carboxylase subunit A: FZP68_07150; pyruvate carboxylase subunit B: oadA (FZP68_03510).

Compounds on the reference map, across all species:
Pyruvate; Acetyl-CoA; 2-Oxoglutarate; Oxaloacetate; Succinate; Thiamin diphosphate; Phosphoenolpyruvate; Succinyl-CoA; Fumarate; (S)-Malate; Citrate; Isocitrate; cis-Aconitate; 2-(alpha-Hydroxyethyl)thiamine diphosphate; Oxalosuccinate; 3-Carboxy-1-hydroxypropyl-ThPP; Enzyme N6-(lipoyl)lysine; Enzyme N6-(dihydrolipoyl)lysine; [Dihydrolipoyllysine-residue succinyltransferase] S-succinyldihydrolipoyllysine; [Dihydrolipoyllysine-residue acetyltransferase] S-acetyldihydrolipoyllysine

This pathway is Citrate cycle (TCA cycle) - Methanothermobacter sp. THM-2.
KEGG pathway metj00020
Class: Metabolism > Carbohydrate metabolism

The citrate cycle (TCA cycle, Krebs cycle) is an important aerobic pathway for the final steps of the oxidation of carbohydrates and fatty acids. The cycle starts with acetyl-CoA, the activated form of acetate, derived from glycolysis and pyruvate oxidation for carbohydrates and from beta oxidation of fatty acids. The two-carbon acetyl group in acetyl-CoA is transferred to the four-carbon compound of oxaloacetate to form the six-carbon compound of citrate. In a series of reactions two carbons in citrate are oxidized to CO2 and the reaction pathway supplies NADH for use in the oxidative phosphorylation and other metabolic processes. The pathway also supplies important precursor metabolites including 2-oxoglutarate. At the end of the cycle the remaining four-carbon part is transformed back to oxaloacetate. According to the genome sequence data, many organisms seem to lack genes for the full cycle, but contain genes for specific segments.

Modules complete in this genome:
- Pyruvate oxidation, pyruvate => acetyl-CoA (M00307)

Related pathways:
- Glycolysis / Gluconeogenesis; Fatty acid degradation; Oxidative phosphorylation; Arginine biosynthesis; Alanine, aspartate and glutamate metabolism; Valine, leucine and isoleucine degradation; Tyrosine metabolism; D-Amino acid metabolism; Glyoxylate and dicarboxylate metabolism
